One subsystem of Path2Models BMID000000141318, a genome-scale metabolic model of Rickettsia prowazekii str. BuV67-CWPP: 22 reactions and 18 genes.
The model assigns no subsystems; reactions are grouped by the KEGG pathway of their KEGG reaction, so a group may be only a fragment of its pathway. Arrows are two-way because the pipeline did not curate directions.

1. oxalosuccinate carboxy-lyase (2-oxoglutarate-forming), EC 1.1.1.41, 1.1.1.42, 4.1.1.-
   H(+) + oxalatosuccinate(3-) <-> CO(2) + 2-oxoglutarate  (intracellular)
   Genes: MA1_01285
   KEGG R00268

2. R00621, EC 1.2.4.2
   2 H(+) + 2-oxoglutarate + Thiamine diphosphate <-> CO(2) + 3-Carboxy-1-hydroxypropyl-ThPP  (intracellular)
   Genes: MA1_00870 or MA1_00865 or MA1_02235 or MA1_03895
   KEGG R00621

3. R03316, EC 1.2.4.2
   [Dihydrolipoyllysine-residue succinyltransferase] S-succinyldihydrolipoyllysine + Thiamine diphosphate <-> 3-Carboxy-1-hydroxypropyl-ThPP + Enzyme N6-(lipoyl)lysine  (intracellular)
   Genes: MA1_00870 or MA1_00865 or MA1_02235 or MA1_03895
   KEGG R03316

4. R03270, EC 1.2.4.1
   H(+) + [Dihydrolipoyllysine-residue acetyltransferase] S-acetyldihydrolipoyllysine + Thiamine diphosphate <-> 2-Hydroxyethyl-ThPP + Enzyme N6-(lipoyl)lysine  (intracellular)
   Genes: MA1_01265 or MA1_01270 or MA1_02235 or MA1_02540 or MA1_03895
   KEGG R03270

5. pyruvate:thiamin diphosphate acetaldehydetransferase (decarboxylating), EC 1.2.4.1, 2.2.1.6, 4.1.1.1
   H(+) + H(+) + pyruvate + Thiamine diphosphate <-> CO(2) + 2-Hydroxyethyl-ThPP  (intracellular)
   Genes: MA1_01265 or MA1_01270 or MA1_02235 or MA1_02540 or MA1_03895
   KEGG R00014

6. pyruvate:ferredoxin 2-oxidoreductase (CoA-acetylating), EC 1.2.7.-, 1.2.7.1
   H(+) + CO(2) + reduced ferredoxin + acetyl-CoA(4-) <-> CoA + oxidized ferredoxin + pyruvate  (intracellular)
   Genes: MA1_01265 or MA1_01270 or MA1_02235 or MA1_02540 or MA1_03895
   KEGG R01196

7. 2-oxoglutarate:ferredoxin oxidoreductase (decarboxylating), EC 1.2.7.3
   2 H(+) + CO(2) + 2 reduced ferredoxin + succinyl-CoA(5-) <-> CoA + 2 oxidized ferredoxin + 2-oxoglutarate  (intracellular)
   Genes: MA1_00865 or MA1_00870 or MA1_02235 or MA1_03895
   KEGG R01197

8. Isocitrate:NAD+ oxidoreductase (decarboxylating), EC 1.1.1.286, 1.1.1.41
   NAD(+) + isocitrate(3-) <-> NADH(2-) + CO(2) + 2-oxoglutarate  (intracellular)
   Genes: MA1_01285
   KEGG R00709

9. enzyme N6-(dihydrolipoyl)lysine:NAD+ oxidoreductase, EC 1.8.1.4
   H(+) + NADH(2-) + Enzyme N6-(lipoyl)lysine <-> dihydrolipoylprotein + NAD(+)  (intracellular)
   Genes: MA1_02235 or MA1_03895 or MA1_00865 or MA1_00870 or MA1_01265 or MA1_01270 or MA1_02540
   KEGG R07618

10. acetyl-CoA:enzyme N6-(dihydrolipoyl)lysine S-acetyltransferase, EC 2.3.1.12
   dihydrolipoylprotein + acetyl-CoA(4-) <-> CoA + [Dihydrolipoyllysine-residue acetyltransferase] S-acetyldihydrolipoyllysine  (intracellular)
   Genes: MA1_02540 or MA1_01265 or MA1_01270 or MA1_02235 or MA1_03895
   KEGG R02569

11. succinyl-CoA:enzyme N6-(dihydrolipoyl)lysine S-succinyltransferase, EC 2.3.1.61
   dihydrolipoylprotein + succinyl-CoA(5-) <-> CoA + [Dihydrolipoyllysine-residue succinyltransferase] S-succinyldihydrolipoyllysine  (intracellular)
   Genes: MA1_00865 or MA1_00870 or MA1_02235 or MA1_03895
   KEGG R02570

12. (S)-malate:NAD+ oxidoreductase, EC 1.1.1.299, 1.1.1.37, 1.1.1.38
   H(+) + NADH(2-) + oxaloacetate <-> NAD(+) + (S)-malate  (intracellular)
   Genes: MA1_01830
   KEGG R00342

13. (S)-malate hydro-lyase (fumarate-forming), EC 4.2.1.2
   H2O + fumarate(2-) <-> (S)-malate  (intracellular)
   Genes: MA1_03185
   KEGG R01082

14. Isocitrate:NADP+ oxidoreductase, EC 1.1.1.42
   H(+) + oxalatosuccinate(3-) + NADPH <-> NADP(+) + isocitrate(3-)  (intracellular)
   Genes: MA1_01285
   KEGG R01899

15. isocitrate hydro-lyase (cis-aconitate-forming), EC 4.2.1.3
   H2O + cis-aconitate(3-) <-> isocitrate(3-)  (intracellular)
   Genes: MA1_03865
   KEGG R01900

16. citrate hydro-lyase (cis-aconitate-forming), EC 4.2.1.3, 4.2.1.4
   H2O + cis-aconitate(3-) <-> citrate  (intracellular)
   Genes: MA1_03865
   KEGG R01325

17. acetyl-CoA:oxaloacetate C-acetyltransferase (thioester-hydrolysing), EC 2.3.3.1, 2.3.3.3, 4.1.3.7
   H2O + acetyl-CoA(4-) + oxaloacetate <-> H(+) + CoA + citrate  (intracellular)
   Genes: MA1_04080
   KEGG R00351

18. acetyl-CoA:oxaloacetate C-acetyltransferase [(pro-S)-carboxymethyl-forming, ADP-phosphorylating], EC 2.3.3.8, 4.1.3.6
   CoA + citrate + ATP <-> acetyl-CoA(4-) + oxaloacetate + ADP + phosphate  (intracellular)
   Genes: MA1_04080
   KEGG R00352

19. Succinate:CoA ligase (ADP-forming), EC 6.2.1.4, 6.2.1.5
   ADP + phosphate + succinyl-CoA(5-) <-> CoA + succinate(2-) + ATP  (intracellular)
   Genes: MA1_02100 or MA1_02105
   KEGG R00405

20. Succinate:CoA ligase (GDP-forming), EC 6.2.1.4
   H(+) + CoA + succinate(2-) + GTP <-> GDP(2-) + phosphate + succinyl-CoA(5-)  (intracellular)
   Genes: MA1_02100 or MA1_02105
   KEGG R00432

21. Succinate:CoA ligase (IDP-forming), EC 6.2.1.4
   H(+) + phosphate + IDP + succinyl-CoA(5-) <-> CoA + succinate(2-) + ITP(3-)  (intracellular)
   Genes: MA1_02100 or MA1_02105
   KEGG R00727

22. Succinate:ubiquinone oxidoreductase, EC 1.3.5.1
   succinate(2-) + Ubiquinone <-> Ubiquinol + fumarate(2-)  (intracellular)
   Genes: MA1_00205 or MA1_00605 or MA1_00610 or MA1_00615
   KEGG R02164

Genes: MA1_01265, MA1_01270, MA1_02235, MA1_02540, MA1_03895, MA1_00865, MA1_00870, MA1_02100, MA1_02105, MA1_01285, MA1_03185, MA1_03865, MA1_04080, MA1_01830, MA1_00205, MA1_00605, MA1_00610, MA1_00615

Subsystem: Citrate cycle (TCA cycle)